blankName (QuantitativeBiology/ai-hackathon-humangem): Pool reactions (part 2 of 2)
Organism: Homo sapiens
48 reactions and 11 genes.

reaction | equation | compartment | EC | gene rule | PMID
MAR00558 | 0.0005 1-acylglycerol-3P-10,13,16,19-doco + 0.0005 1-acylglycerol-3P-10,13,16-docosa + 0.0005 1-acylglycerol-3P-10-heptade + 0.0005 1-acylglycerol-3P-11,14,17-eico + 0.0005 1-acylglycerol-3P-11,14-eicosa + 0.0005 1-acylglycerol-3P-11-docose + 0.0005 1-acylglycerol-3P-11-eico + 0.0005 1-acylglycerol-3P-12,15,18,21-tetra + 0.0005 1-acylglycerol-3P-13,16,19-doco + 0.0005 1-acylglycerol-3P-13,16-docosa + 0.0005 1-acylglycerol-3P-13-docose + 0.0005 1-acylglycerol-3P-13-eicose + 0.0005 1-acylglycerol-3P-13-octade + 0.0005 1-acylglycerol-3P-15-tetra + 0.0931 1-acylglycerol-3P-4,7,10,13,16,19-doco + 0.0055 1-acylglycerol-3P-4,7,10,13,16-docosa + 0.0286 1-acylglycerol-3P-5,8,11,14,17-eico + 0.0005 1-acylglycerol-3P-5,8,11-eico + 0.0005 1-acylglycerol-3P-5-tetrade + 0.0005 1-acylglycerol-3P-6,9,12,15,18,21-tetra + 0.0005 1-acylglycerol-3P-6,9,12,15,18-tetraco + 0.0025 1-acylglycerol-3P-6,9,12,15-octa + 0.0005 1-acylglycerol-3P-6,9-octa + 0.0329 1-acylglycerol-3P-7,10,13,16,19-docosa + 0.0043 1-acylglycerol-3P-7,10,13,16-docosa + 0.0058 1-acylglycerol-3P-7-hexade + 0.0005 1-acylglycerol-3P-7-octade + 0.0005 1-acylglycerol-3P-7-tetrade + 0.0174 1-acylglycerol-3P-8,11,14,17-eico + 0.0005 1-acylglycerol-3P-8,11-eico + 0.0005 1-acylglycerol-3P-9,12,15,18,21-tetra + 0.0005 1-acylglycerol-3P-9,12,15,18-tetraco + 0.0005 1-acylglycerol-3P-9-eicose + 0.0005 1-acylglycerol-3P-9-heptade + 0.0005 1-acylglycerol-3P-9-octade + 0.0005 1-acylglycerol-3P-9-tetrade + 0.2005 1-acylglycerol-3P-arach + 0.0131 1-acylglycerol-3P-cis-vac + 0.0089 1-acylglycerol-3P-dihomo-gamma + 0.0005 1-acylglycerol-3P-docosa + 0.0005 1-acylglycerol-3P-eico + 0.0011 1-acylglycerol-3P-gamma-lin + 0.0005 1-acylglycerol-3P-heneico + 0.0005 1-acylglycerol-3P-heptade + 0.0005 1-acylglycerol-3P-hexacosa + 0.0005 1-acylglycerol-3P-hexecose + 0.0005 1-acylglycerol-3P-laur + 0.0177 1-acylglycerol-3P-lin + 0.0035 1-acylglycerol-3P-linolen + 0.0055 1-acylglycerol-3P-myrist + 0.0005 1-acylglycerol-3P-nanode + 0.0323 1-acylglycerol-3P-ol + 0.0337 1-acylglycerol-3P-palm + 0.0005 1-acylglycerol-3P-palmn + 0.0005 1-acylglycerol-3P-pentade + 0.4731 1-acylglycerol-3P-stea + 0.0005 1-acylglycerol-3P-tetraco + 0.0005 1-acylglycerol-3P-trico + 0.0005 1-acylglycerol-3P-tridec → 1-acylglycerol-3P-LD-PS pool (liver tissue) | cytosol | - | - | 16137926
MAR00559 | 0.0005 1-acylglycerol-3P-10,13,16,19-doco + 0.0005 1-acylglycerol-3P-10,13,16-docosa + 0.0005 1-acylglycerol-3P-10-heptade + 0.0005 1-acylglycerol-3P-11,14,17-eico + 0.0005 1-acylglycerol-3P-11,14-eicosa + 0.0005 1-acylglycerol-3P-11-docose + 0.0005 1-acylglycerol-3P-11-eico + 0.0005 1-acylglycerol-3P-12,15,18,21-tetra + 0.0005 1-acylglycerol-3P-13,16,19-doco + 0.0005 1-acylglycerol-3P-13,16-docosa + 0.0005 1-acylglycerol-3P-13-docose + 0.0005 1-acylglycerol-3P-13-eicose + 0.0005 1-acylglycerol-3P-13-octade + 0.0005 1-acylglycerol-3P-15-tetra + 0.0269 1-acylglycerol-3P-4,7,10,13,16,19-doco + 0.0124 1-acylglycerol-3P-4,7,10,13,16-docosa + 0.0043 1-acylglycerol-3P-5,8,11,14,17-eico + 0.0005 1-acylglycerol-3P-5,8,11-eico + 0.0005 1-acylglycerol-3P-5-tetrade + 0.0005 1-acylglycerol-3P-6,9,12,15,18,21-tetra + 0.0005 1-acylglycerol-3P-6,9,12,15,18-tetraco + 0.0027 1-acylglycerol-3P-6,9,12,15-octa + 0.0005 1-acylglycerol-3P-6,9-octa + 0.0101 1-acylglycerol-3P-7,10,13,16,19-docosa + 0.0031 1-acylglycerol-3P-7,10,13,16-docosa + 0.0053 1-acylglycerol-3P-7-hexade + 0.0005 1-acylglycerol-3P-7-octade + 0.0005 1-acylglycerol-3P-7-tetrade + 0.0179 1-acylglycerol-3P-8,11,14,17-eico + 0.0005 1-acylglycerol-3P-8,11-eico + 0.0005 1-acylglycerol-3P-9,12,15,18,21-tetra + 0.0005 1-acylglycerol-3P-9,12,15,18-tetraco + 0.0005 1-acylglycerol-3P-9-eicose + 0.0005 1-acylglycerol-3P-9-heptade + 0.0005 1-acylglycerol-3P-9-octade + 0.0005 1-acylglycerol-3P-9-tetrade + 0.2118 1-acylglycerol-3P-arach + 0.0266 1-acylglycerol-3P-cis-vac + 0.0228 1-acylglycerol-3P-dihomo-gamma + 0.0005 1-acylglycerol-3P-docosa + 0.0005 1-acylglycerol-3P-eico + 0.0012 1-acylglycerol-3P-gamma-lin + 0.0005 1-acylglycerol-3P-heneico + 0.0005 1-acylglycerol-3P-heptade + 0.0005 1-acylglycerol-3P-hexacosa + 0.0005 1-acylglycerol-3P-hexecose + 0.0005 1-acylglycerol-3P-laur + 0.0678 1-acylglycerol-3P-lin + 0.0019 1-acylglycerol-3P-linolen + 0.0056 1-acylglycerol-3P-myrist + 0.0005 1-acylglycerol-3P-nanode + 0.136 1-acylglycerol-3P-ol + 0.0678 1-acylglycerol-3P-palm + 0.0005 1-acylglycerol-3P-palmn + 0.0005 1-acylglycerol-3P-pentade + 0.3553 1-acylglycerol-3P-stea + 0.0005 1-acylglycerol-3P-tetraco + 0.0005 1-acylglycerol-3P-trico + 0.0005 1-acylglycerol-3P-tridec → 1-acylglycerol-3P-LD-PI pool (liver tissue) | cytosol | - | - | 16137927
MAR00560 | 0.002 1-acylglycerol-3P-10,13,16,19-doco + 0.002 1-acylglycerol-3P-10,13,16-docosa + 0.002 1-acylglycerol-3P-10-heptade + 0.002 1-acylglycerol-3P-11,14,17-eico + 0.002 1-acylglycerol-3P-11,14-eicosa + 0.002 1-acylglycerol-3P-11-docose + 0.002 1-acylglycerol-3P-11-eico + 0.002 1-acylglycerol-3P-12,15,18,21-tetra + 0.002 1-acylglycerol-3P-13,16,19-doco + 0.002 1-acylglycerol-3P-13,16-docosa + 0.002 1-acylglycerol-3P-13-docose + 0.002 1-acylglycerol-3P-13-eicose + 0.002 1-acylglycerol-3P-13-octade + 0.002 1-acylglycerol-3P-15-tetra + 0.003 1-acylglycerol-3P-4,7,10,13,16,19-doco + 0.002 1-acylglycerol-3P-4,7,10,13,16-docosa + 0.0068 1-acylglycerol-3P-5,8,11,14,17-eico + 0.002 1-acylglycerol-3P-5,8,11-eico + 0.002 1-acylglycerol-3P-5-tetrade + 0.002 1-acylglycerol-3P-6,9,12,15,18,21-tetra + 0.002 1-acylglycerol-3P-6,9,12,15,18-tetraco + 0.002 1-acylglycerol-3P-6,9,12,15-octa + 0.002 1-acylglycerol-3P-6,9-octa + 0.002 1-acylglycerol-3P-7,10,13,16,19-docosa + 0.002 1-acylglycerol-3P-7,10,13,16-docosa + 0.0358 1-acylglycerol-3P-7-hexade + 0.002 1-acylglycerol-3P-7-octade + 0.002 1-acylglycerol-3P-7-tetrade + 0.002 1-acylglycerol-3P-8,11,14,17-eico + 0.002 1-acylglycerol-3P-8,11-eico + 0.002 1-acylglycerol-3P-9,12,15,18,21-tetra + 0.002 1-acylglycerol-3P-9,12,15,18-tetraco + 0.002 1-acylglycerol-3P-9-eicose + 0.002 1-acylglycerol-3P-9-heptade + 0.002 1-acylglycerol-3P-9-octade + 0.002 1-acylglycerol-3P-9-tetrade + 0.0136 1-acylglycerol-3P-arach + 0.0453 1-acylglycerol-3P-cis-vac + 0.002 1-acylglycerol-3P-dihomo-gamma + 0.002 1-acylglycerol-3P-docosa + 0.002 1-acylglycerol-3P-eico + 0.002 1-acylglycerol-3P-gamma-lin + 0.002 1-acylglycerol-3P-heneico + 0.002 1-acylglycerol-3P-heptade + 0.002 1-acylglycerol-3P-hexacosa + 0.002 1-acylglycerol-3P-hexecose + 0.002 1-acylglycerol-3P-laur + 0.025 1-acylglycerol-3P-lin + 0.0075 1-acylglycerol-3P-linolen + 0.011 1-acylglycerol-3P-myrist + 0.002 1-acylglycerol-3P-nanode + 0.061 1-acylglycerol-3P-ol + 0.557 1-acylglycerol-3P-palm + 0.002 1-acylglycerol-3P-palmn + 0.002 1-acylglycerol-3P-pentade + 0.138 1-acylglycerol-3P-stea + 0.002 1-acylglycerol-3P-tetraco + 0.002 1-acylglycerol-3P-trico + 0.002 1-acylglycerol-3P-tridec → 1-acylglycerol-3P-LD-SM pool (liver tissue) | cytosol | - | - | 16137928
MAR00561 | 0.0001 1-acylglycerol-3P-10,13,16,19-doco + 0.0001 1-acylglycerol-3P-10,13,16-docosa + 0.0001 1-acylglycerol-3P-10-heptade + 0.0001 1-acylglycerol-3P-11,14,17-eico + 0.0001 1-acylglycerol-3P-11,14-eicosa + 0.0001 1-acylglycerol-3P-11-docose + 0.0001 1-acylglycerol-3P-11-eico + 0.0001 1-acylglycerol-3P-12,15,18,21-tetra + 0.0001 1-acylglycerol-3P-13,16,19-doco + 0.0001 1-acylglycerol-3P-13,16-docosa + 0.0001 1-acylglycerol-3P-13-docose + 0.0001 1-acylglycerol-3P-13-eicose + 0.0001 1-acylglycerol-3P-13-octade + 0.0001 1-acylglycerol-3P-15-tetra + 0.0081 1-acylglycerol-3P-4,7,10,13,16,19-doco + 0.0016 1-acylglycerol-3P-4,7,10,13,16-docosa + 0.0003 1-acylglycerol-3P-5,8,11,14,17-eico + 0.0001 1-acylglycerol-3P-5,8,11-eico + 0.0001 1-acylglycerol-3P-5-tetrade + 0.0001 1-acylglycerol-3P-6,9,12,15,18,21-tetra + 0.0001 1-acylglycerol-3P-6,9,12,15,18-tetraco + 0.0025 1-acylglycerol-3P-6,9,12,15-octa + 0.0001 1-acylglycerol-3P-6,9-octa + 0.0018 1-acylglycerol-3P-7,10,13,16,19-docosa + 0.0032 1-acylglycerol-3P-7,10,13,16-docosa + 0.0229 1-acylglycerol-3P-7-hexade + 0.0001 1-acylglycerol-3P-7-octade + 0.0001 1-acylglycerol-3P-7-tetrade + 0.0001 1-acylglycerol-3P-8,11,14,17-eico + 0.0001 1-acylglycerol-3P-8,11-eico + 0.0001 1-acylglycerol-3P-9,12,15,18,21-tetra + 0.0001 1-acylglycerol-3P-9,12,15,18-tetraco + 0.0001 1-acylglycerol-3P-9-eicose + 0.0001 1-acylglycerol-3P-9-heptade + 0.0001 1-acylglycerol-3P-9-octade + 0.0001 1-acylglycerol-3P-9-tetrade + 0.0521 1-acylglycerol-3P-arach + 0.0217 1-acylglycerol-3P-cis-vac + 0.0023 1-acylglycerol-3P-dihomo-gamma + 0.0001 1-acylglycerol-3P-docosa + 0.0001 1-acylglycerol-3P-eico + 0.003 1-acylglycerol-3P-gamma-lin + 0.0001 1-acylglycerol-3P-heneico + 0.0001 1-acylglycerol-3P-heptade + 0.0001 1-acylglycerol-3P-hexacosa + 0.0001 1-acylglycerol-3P-hexecose + 0.0001 1-acylglycerol-3P-laur + 0.281 1-acylglycerol-3P-lin + 0.0119 1-acylglycerol-3P-linolen + 0.0024 1-acylglycerol-3P-myrist + 0.0001 1-acylglycerol-3P-nanode + 0.4226 1-acylglycerol-3P-ol + 0.12 1-acylglycerol-3P-palm + 0.0001 1-acylglycerol-3P-palmn + 0.0001 1-acylglycerol-3P-pentade + 0.0384 1-acylglycerol-3P-stea + 0.0001 1-acylglycerol-3P-tetraco + 0.0001 1-acylglycerol-3P-trico + 0.0001 1-acylglycerol-3P-tridec → 1-acylglycerol-3P-bile-PC pool | cytosol | - | - | 3111757
MAR10036: acyl-CoA pool formation and breakdown | acyl-CoA pool ⇌ 0.0004 (10Z)-heptadecenoyl-CoA + 0.0004 (11Z)-docosenoyl-CoA + 0.0004 (11Z)-eicosenoyl-CoA + 0.0004 (11Z,14Z)-eicosadienoyl-CoA + 0.0004 (11Z,14Z,17Z)-eicosatrienoyl-CoA + 0.0004 (13Z)-docosenoyl-CoA + 0.0004 (13Z)-eicosenoyl-CoA + 0.0004 (13Z)-octadecenoyl-CoA + 0.0004 (13Z,16Z)-docosadienoyl-CoA + 0.0004 (15Z)-tetracosenoyl-CoA + 0.0038 (4Z,7Z,10Z,13Z,16Z)-docosapentaenoyl-CoA + 0.0278 (4Z,7Z,10Z,13Z,16Z,19Z)-docosahexaenoyl-CoA + 0.0004 (5Z,8Z,11Z)-eicosatrienoyl-CoA + 0.0116 (5Z,8Z,11Z,14Z,17Z)-eicosapentaenoyl-CoA + 0.0004 (6Z,9Z)-octadecadienoyl-CoA + 0.0025 (6Z,9Z,12Z,15Z)-octadecatetraenoyl-CoA + 0.0004 (6Z,9Z,12Z,15Z,18Z)-tetracosapentaenoyl-CoA + 0.0004 (6Z,9Z,12Z,15Z,18Z,21Z)-tetracosahexaenoyl-CoA + 0.0004 (7Z)-octadecenoyl-CoA + 0.0004 (7Z)-tetradecenoyl-CoA + 0.0014 (7Z,10Z,13Z,16Z)-docosatetraenoyl-CoA + 0.0059 (7Z,10Z,13Z,16Z,19Z)-docosapentaenoyl-CoA + 0.0004 (8Z,11Z)-eicosadienoyl-CoA + 0.0115 (8Z,11Z,14Z,17Z)-eicosatetraenoyl-CoA + 0.0004 (9E)-octadecenoyl-CoA + 0.0004 (9E)-tetradecenoyl-CoA + 0.0004 (9Z,12Z,15Z,18Z)-tetracosatetraenoyl-CoA + 0.0004 (9Z,12Z,15Z,18Z,21Z)-tetracosapentaenoyl-CoA + 0.0004 10,13,16,19-docosatetraenoyl-CoA + 0.0004 10,13,16-docosatrienoyl-CoA + 0.0004 12,15,18,21-tetracosatetraenoyl-CoA + 0.0004 13,16,19-docosatrienoyl-CoA + 0.0004 5-tetradecenoyl-CoA + 0.0004 7-hexadecenoyl-CoA + 0.0004 9-eicosenoyl-CoA + 0.0004 9-heptadecenoyl-CoA + 0.1083 arachidonyl-CoA + 0.025 cis-vaccenoyl-CoA + 0.0215 dihomo-gamma-linolenoyl-CoA + 0.0004 docosanoyl-CoA + 0.0004 eicosanoyl-CoA + 0.0029 gamma-linolenoyl-CoA + 0.0004 heneicosanoyl-CoA + 0.0004 heptadecanoyl-CoA + 0.0004 hexacosanoyl-CoA + 0.0004 hexacosenoyl-CoA + 0.0004 lauroyl-CoA + 0.0084 linolenoyl-CoA + 0.1915 linoleoyl-CoA + 0.0133 myristoyl-CoA + 0.0004 nonadecanoyl-CoA + 0.1545 oleoyl-CoA + 0.0219 palmitoleoyl-CoA + 0.222 palmitoyl-CoA + 0.0004 pentadecanoyl-CoA + 0.1498 stearoyl-CoA + 0.0004 tetracosanoyl-CoA + 0.0004 tricosanoyl-CoA + 0.0004 tridecanoyl-CoA | cytosol | - | - | -
MAR00545 | 0.0001 (10Z)-heptadecenoyl-CoA + 0.0001 (11Z)-docosenoyl-CoA + 0.0001 (11Z)-eicosenoyl-CoA + 0.0001 (11Z,14Z)-eicosadienoyl-CoA + 0.0001 (11Z,14Z,17Z)-eicosatrienoyl-CoA + 0.0001 (13Z)-docosenoyl-CoA + 0.0001 (13Z)-eicosenoyl-CoA + 0.0001 (13Z)-octadecenoyl-CoA + 0.0001 (13Z,16Z)-docosadienoyl-CoA + 0.0001 (15Z)-tetracosenoyl-CoA + 0.0008 (4Z,7Z,10Z,13Z,16Z)-docosapentaenoyl-CoA + 0.0268 (4Z,7Z,10Z,13Z,16Z,19Z)-docosahexaenoyl-CoA + 0.0001 (5Z,8Z,11Z)-eicosatrienoyl-CoA + 0.0068 (5Z,8Z,11Z,14Z,17Z)-eicosapentaenoyl-CoA + 0.0001 (6Z,9Z)-octadecadienoyl-CoA + 0.0024 (6Z,9Z,12Z,15Z)-octadecatetraenoyl-CoA + 0.0001 (6Z,9Z,12Z,15Z,18Z)-tetracosapentaenoyl-CoA + 0.0001 (6Z,9Z,12Z,15Z,18Z,21Z)-tetracosahexaenoyl-CoA + 0.0001 (7Z)-octadecenoyl-CoA + 0.0001 (7Z)-tetradecenoyl-CoA + 0.0008 (7Z,10Z,13Z,16Z)-docosatetraenoyl-CoA + 0.0053 (7Z,10Z,13Z,16Z,19Z)-docosapentaenoyl-CoA + 0.0001 (8Z,11Z)-eicosadienoyl-CoA + 0.0001 (8Z,11Z,14Z,17Z)-eicosatetraenoyl-CoA + 0.0001 (9E)-octadecenoyl-CoA + 0.0001 (9E)-tetradecenoyl-CoA + 0.0001 (9Z,12Z,15Z,18Z)-tetracosatetraenoyl-CoA + 0.0001 (9Z,12Z,15Z,18Z,21Z)-tetracosapentaenoyl-CoA + 0.0001 10,13,16,19-docosatetraenoyl-CoA + 0.0001 10,13,16-docosatrienoyl-CoA + 0.0001 12,15,18,21-tetracosatetraenoyl-CoA + 0.0001 13,16,19-docosatrienoyl-CoA + 0.0001 5-tetradecenoyl-CoA + 0.0288 7-hexadecenoyl-CoA + 0.0001 9-eicosenoyl-CoA + 0.0001 9-heptadecenoyl-CoA + 0.0544 arachidonyl-CoA + 0.0241 cis-vaccenoyl-CoA + 0.0091 dihomo-gamma-linolenoyl-CoA + 0.0001 docosanoyl-CoA + 0.0001 eicosanoyl-CoA + 0.0048 gamma-linolenoyl-CoA + 0.0001 heneicosanoyl-CoA + 0.0001 heptadecanoyl-CoA + 0.0001 hexacosanoyl-CoA + 0.0001 hexacosenoyl-CoA + 0.0001 lauroyl-CoA + 0.0031 linolenoyl-CoA + 0.16 linoleoyl-CoA + 0.0174 myristoyl-CoA + 0.0001 nonadecanoyl-CoA + 0.2632 oleoyl-CoA + 0.0001 palmitoleoyl-CoA + 0.27 palmitoyl-CoA + 0.0001 pentadecanoyl-CoA + 0.118 stearoyl-CoA + 0.0001 tetracosanoyl-CoA + 0.0001 tricosanoyl-CoA + 0.0001 tridecanoyl-CoA → acyl-CoA-CL pool (liver tissue) | cytosol | - | - | 1550861
MAR00546 | 0.0001 (10Z)-heptadecenoyl-CoA + 0.0001 (11Z)-docosenoyl-CoA + 0.0001 (11Z)-eicosenoyl-CoA + 0.0001 (11Z,14Z)-eicosadienoyl-CoA + 0.0001 (11Z,14Z,17Z)-eicosatrienoyl-CoA + 0.0001 (13Z)-docosenoyl-CoA + 0.0001 (13Z)-eicosenoyl-CoA + 0.0001 (13Z)-octadecenoyl-CoA + 0.0001 (13Z,16Z)-docosadienoyl-CoA + 0.0001 (15Z)-tetracosenoyl-CoA + 0.0016 (4Z,7Z,10Z,13Z,16Z)-docosapentaenoyl-CoA + 0.0081 (4Z,7Z,10Z,13Z,16Z,19Z)-docosahexaenoyl-CoA + 0.0001 (5Z,8Z,11Z)-eicosatrienoyl-CoA + 0.0003 (5Z,8Z,11Z,14Z,17Z)-eicosapentaenoyl-CoA + 0.0001 (6Z,9Z)-octadecadienoyl-CoA + 0.0025 (6Z,9Z,12Z,15Z)-octadecatetraenoyl-CoA + 0.0001 (6Z,9Z,12Z,15Z,18Z)-tetracosapentaenoyl-CoA + 0.0001 (6Z,9Z,12Z,15Z,18Z,21Z)-tetracosahexaenoyl-CoA + 0.0001 (7Z)-octadecenoyl-CoA + 0.0001 (7Z)-tetradecenoyl-CoA + 0.0032 (7Z,10Z,13Z,16Z)-docosatetraenoyl-CoA + 0.0018 (7Z,10Z,13Z,16Z,19Z)-docosapentaenoyl-CoA + 0.0001 (8Z,11Z)-eicosadienoyl-CoA + 0.0001 (8Z,11Z,14Z,17Z)-eicosatetraenoyl-CoA + 0.0001 (9E)-octadecenoyl-CoA + 0.0001 (9E)-tetradecenoyl-CoA + 0.0001 (9Z,12Z,15Z,18Z)-tetracosatetraenoyl-CoA + 0.0001 (9Z,12Z,15Z,18Z,21Z)-tetracosapentaenoyl-CoA + 0.0001 10,13,16,19-docosatetraenoyl-CoA + 0.0001 10,13,16-docosatrienoyl-CoA + 0.0001 12,15,18,21-tetracosatetraenoyl-CoA + 0.0001 13,16,19-docosatrienoyl-CoA + 0.0001 5-tetradecenoyl-CoA + 0.0229 7-hexadecenoyl-CoA + 0.0001 9-eicosenoyl-CoA + 0.0001 9-heptadecenoyl-CoA + 0.0521 arachidonyl-CoA + 0.0217 cis-vaccenoyl-CoA + 0.0023 dihomo-gamma-linolenoyl-CoA + 0.0001 docosanoyl-CoA + 0.0001 eicosanoyl-CoA + 0.003 gamma-linolenoyl-CoA + 0.0001 heneicosanoyl-CoA + 0.0001 heptadecanoyl-CoA + 0.0001 hexacosanoyl-CoA + 0.0001 hexacosenoyl-CoA + 0.0001 lauroyl-CoA + 0.0119 linolenoyl-CoA + 0.281 linoleoyl-CoA + 0.0024 myristoyl-CoA + 0.0001 nonadecanoyl-CoA + 0.4226 oleoyl-CoA + 0.0001 palmitoleoyl-CoA + 0.12 palmitoyl-CoA + 0.0001 pentadecanoyl-CoA + 0.0384 stearoyl-CoA + 0.0001 tetracosanoyl-CoA + 0.0001 tricosanoyl-CoA + 0.0001 tridecanoyl-CoA → acyl-CoA-LD-TG2 pool (liver tissue) | cytosol | - | - | 16137923
MAR00547 | 0.0001 (10Z)-heptadecenoyl-CoA + 0.0001 (11Z)-docosenoyl-CoA + 0.0001 (11Z)-eicosenoyl-CoA + 0.0001 (11Z,14Z)-eicosadienoyl-CoA + 0.0001 (11Z,14Z,17Z)-eicosatrienoyl-CoA + 0.0001 (13Z)-docosenoyl-CoA + 0.0001 (13Z)-eicosenoyl-CoA + 0.0001 (13Z)-octadecenoyl-CoA + 0.0001 (13Z,16Z)-docosadienoyl-CoA + 0.0001 (15Z)-tetracosenoyl-CoA + 0.0011 (4Z,7Z,10Z,13Z,16Z)-docosapentaenoyl-CoA + 0.0221 (4Z,7Z,10Z,13Z,16Z,19Z)-docosahexaenoyl-CoA + 0.0001 (5Z,8Z,11Z)-eicosatrienoyl-CoA + 0.0035 (5Z,8Z,11Z,14Z,17Z)-eicosapentaenoyl-CoA + 0.0001 (6Z,9Z)-octadecadienoyl-CoA + 0.0026 (6Z,9Z,12Z,15Z)-octadecatetraenoyl-CoA + 0.0001 (6Z,9Z,12Z,15Z,18Z)-tetracosapentaenoyl-CoA + 0.0001 (6Z,9Z,12Z,15Z,18Z,21Z)-tetracosahexaenoyl-CoA + 0.0001 (7Z)-octadecenoyl-CoA + 0.0001 (7Z)-tetradecenoyl-CoA + 0.0022 (7Z,10Z,13Z,16Z)-docosatetraenoyl-CoA + 0.0038 (7Z,10Z,13Z,16Z,19Z)-docosapentaenoyl-CoA + 0.0001 (8Z,11Z)-eicosadienoyl-CoA + 0.0001 (8Z,11Z,14Z,17Z)-eicosatetraenoyl-CoA + 0.0001 (9E)-octadecenoyl-CoA + 0.0001 (9E)-tetradecenoyl-CoA + 0.0001 (9Z,12Z,15Z,18Z)-tetracosatetraenoyl-CoA + 0.0001 (9Z,12Z,15Z,18Z,21Z)-tetracosapentaenoyl-CoA + 0.0001 10,13,16,19-docosatetraenoyl-CoA + 0.0001 10,13,16-docosatrienoyl-CoA + 0.0001 12,15,18,21-tetracosatetraenoyl-CoA + 0.0001 13,16,19-docosatrienoyl-CoA + 0.0001 5-tetradecenoyl-CoA + 0.014 7-hexadecenoyl-CoA + 0.0001 9-eicosenoyl-CoA + 0.0001 9-heptadecenoyl-CoA + 0.0264 arachidonyl-CoA + 0.0194 cis-vaccenoyl-CoA + 0.0141 dihomo-gamma-linolenoyl-CoA + 0.0001 docosanoyl-CoA + 0.0001 eicosanoyl-CoA + 0.0081 gamma-linolenoyl-CoA + 0.0001 heneicosanoyl-CoA + 0.0001 heptadecanoyl-CoA + 0.0001 hexacosanoyl-CoA + 0.0001 hexacosenoyl-CoA + 0.0001 lauroyl-CoA + 0.0023 linolenoyl-CoA + 0.278 linoleoyl-CoA + 0.003 myristoyl-CoA + 0.0001 nonadecanoyl-CoA + 0.4519 oleoyl-CoA + 0.0001 palmitoleoyl-CoA + 0.0849 palmitoyl-CoA + 0.0001 pentadecanoyl-CoA + 0.0584 stearoyl-CoA + 0.0001 tetracosanoyl-CoA + 0.0001 tricosanoyl-CoA + 0.0001 tridecanoyl-CoA → acyl-CoA-LD-TG3 pool (liver tissue) | cytosol | - | - | 16137924
MAR00548 | 0.0005 (10Z)-heptadecenoyl-CoA + 0.0005 (11Z)-docosenoyl-CoA + 0.0005 (11Z)-eicosenoyl-CoA + 0.0005 (11Z,14Z)-eicosadienoyl-CoA + 0.0005 (11Z,14Z,17Z)-eicosatrienoyl-CoA + 0.0005 (13Z)-docosenoyl-CoA + 0.0005 (13Z)-eicosenoyl-CoA + 0.0005 (13Z)-octadecenoyl-CoA + 0.0005 (13Z,16Z)-docosadienoyl-CoA + 0.0005 (15Z)-tetracosenoyl-CoA + 0.0039 (4Z,7Z,10Z,13Z,16Z)-docosapentaenoyl-CoA + 0.0252 (4Z,7Z,10Z,13Z,16Z,19Z)-docosahexaenoyl-CoA + 0.0005 (5Z,8Z,11Z)-eicosatrienoyl-CoA + 0.0109 (5Z,8Z,11Z,14Z,17Z)-eicosapentaenoyl-CoA + 0.0005 (6Z,9Z)-octadecadienoyl-CoA + 0.0026 (6Z,9Z,12Z,15Z)-octadecatetraenoyl-CoA + 0.0005 (6Z,9Z,12Z,15Z,18Z)-tetracosapentaenoyl-CoA + 0.0005 (6Z,9Z,12Z,15Z,18Z,21Z)-tetracosahexaenoyl-CoA + 0.0005 (7Z)-octadecenoyl-CoA + 0.0005 (7Z)-tetradecenoyl-CoA + 0.0011 (7Z,10Z,13Z,16Z)-docosatetraenoyl-CoA + 0.0056 (7Z,10Z,13Z,16Z,19Z)-docosapentaenoyl-CoA + 0.0005 (8Z,11Z)-eicosadienoyl-CoA + 0.0178 (8Z,11Z,14Z,17Z)-eicosatetraenoyl-CoA + 0.0005 (9E)-octadecenoyl-CoA + 0.0005 (9E)-tetradecenoyl-CoA + 0.0005 (9Z,12Z,15Z,18Z)-tetracosatetraenoyl-CoA + 0.0005 (9Z,12Z,15Z,18Z,21Z)-tetracosapentaenoyl-CoA + 0.0005 10,13,16,19-docosatetraenoyl-CoA + 0.0005 10,13,16-docosatrienoyl-CoA + 0.0005 12,15,18,21-tetracosatetraenoyl-CoA + 0.0005 13,16,19-docosatrienoyl-CoA + 0.0005 5-tetradecenoyl-CoA + 0.0105 7-hexadecenoyl-CoA + 0.0005 9-eicosenoyl-CoA + 0.0005 9-heptadecenoyl-CoA + 0.0709 arachidonyl-CoA + 0.0271 cis-vaccenoyl-CoA + 0.0228 dihomo-gamma-linolenoyl-CoA + 0.0005 docosanoyl-CoA + 0.0005 eicosanoyl-CoA + 0.0036 gamma-linolenoyl-CoA + 0.0005 heneicosanoyl-CoA + 0.0005 heptadecanoyl-CoA + 0.0005 hexacosanoyl-CoA + 0.0005 hexacosenoyl-CoA + 0.0005 lauroyl-CoA + 0.0047 linolenoyl-CoA + 0.2479 linoleoyl-CoA + 0.0054 myristoyl-CoA + 0.0005 nonadecanoyl-CoA + 0.1143 oleoyl-CoA + 0.0005 palmitoleoyl-CoA + 0.2781 palmitoyl-CoA + 0.0005 pentadecanoyl-CoA + 0.1271 stearoyl-CoA + 0.0005 tetracosanoyl-CoA + 0.0005 tricosanoyl-CoA + 0.0005 tridecanoyl-CoA → acyl-CoA-LD-PC pool (liver tissue) | cytosol | - | - | 16137925
MAR00549 | 0.0005 (10Z)-heptadecenoyl-CoA + 0.0005 (11Z)-docosenoyl-CoA + 0.0005 (11Z)-eicosenoyl-CoA + 0.0005 (11Z,14Z)-eicosadienoyl-CoA + 0.0005 (11Z,14Z,17Z)-eicosatrienoyl-CoA + 0.0005 (13Z)-docosenoyl-CoA + 0.0005 (13Z)-eicosenoyl-CoA + 0.0005 (13Z)-octadecenoyl-CoA + 0.0005 (13Z,16Z)-docosadienoyl-CoA + 0.0005 (15Z)-tetracosenoyl-CoA + 0.0052 (4Z,7Z,10Z,13Z,16Z)-docosapentaenoyl-CoA + 0.0459 (4Z,7Z,10Z,13Z,16Z,19Z)-docosahexaenoyl-CoA + 0.0005 (5Z,8Z,11Z)-eicosatrienoyl-CoA + 0.0221 (5Z,8Z,11Z,14Z,17Z)-eicosapentaenoyl-CoA + 0.0005 (6Z,9Z)-octadecadienoyl-CoA + 0.0025 (6Z,9Z,12Z,15Z)-octadecatetraenoyl-CoA + 0.0005 (6Z,9Z,12Z,15Z,18Z)-tetracosapentaenoyl-CoA + 0.0005 (6Z,9Z,12Z,15Z,18Z,21Z)-tetracosahexaenoyl-CoA + 0.0005 (7Z)-octadecenoyl-CoA + 0.0005 (7Z)-tetradecenoyl-CoA + 0.0007 (7Z,10Z,13Z,16Z)-docosatetraenoyl-CoA + 0.0067 (7Z,10Z,13Z,16Z,19Z)-docosapentaenoyl-CoA + 0.0005 (8Z,11Z)-eicosadienoyl-CoA + 0.0163 (8Z,11Z,14Z,17Z)-eicosatetraenoyl-CoA + 0.0005 (9E)-octadecenoyl-CoA + 0.0005 (9E)-tetradecenoyl-CoA + 0.0005 (9Z,12Z,15Z,18Z)-tetracosatetraenoyl-CoA + 0.0005 (9Z,12Z,15Z,18Z,21Z)-tetracosapentaenoyl-CoA + 0.0005 10,13,16,19-docosatetraenoyl-CoA + 0.0005 10,13,16-docosatrienoyl-CoA + 0.0005 12,15,18,21-tetracosatetraenoyl-CoA + 0.0005 13,16,19-docosatrienoyl-CoA + 0.0005 5-tetradecenoyl-CoA + 0.0327 7-hexadecenoyl-CoA + 0.0005 9-eicosenoyl-CoA + 0.0005 9-heptadecenoyl-CoA + 0.2125 arachidonyl-CoA + 0.0285 cis-vaccenoyl-CoA + 0.0411 dihomo-gamma-linolenoyl-CoA + 0.0005 docosanoyl-CoA + 0.0005 eicosanoyl-CoA + 0.0011 gamma-linolenoyl-CoA + 0.0005 heneicosanoyl-CoA + 0.0005 heptadecanoyl-CoA + 0.0005 hexacosanoyl-CoA + 0.0005 hexacosenoyl-CoA + 0.0005 lauroyl-CoA + 0.0166 linolenoyl-CoA + 0.1312 linoleoyl-CoA + 0.0319 myristoyl-CoA + 0.0005 nonadecanoyl-CoA + 0.0619 oleoyl-CoA + 0.0005 palmitoleoyl-CoA + 0.1243 palmitoyl-CoA + 0.0005 pentadecanoyl-CoA + 0.1983 stearoyl-CoA + 0.0005 tetracosanoyl-CoA + 0.0005 tricosanoyl-CoA + 0.0005 tridecanoyl-CoA → acyl-CoA-LD-PE pool (liver tissue) | cytosol | - | - | 16137926
MAR00550 | 0.0005 (10Z)-heptadecenoyl-CoA + 0.0005 (11Z)-docosenoyl-CoA + 0.0005 (11Z)-eicosenoyl-CoA + 0.0005 (11Z,14Z)-eicosadienoyl-CoA + 0.0005 (11Z,14Z,17Z)-eicosatrienoyl-CoA + 0.0005 (13Z)-docosenoyl-CoA + 0.0005 (13Z)-eicosenoyl-CoA + 0.0005 (13Z)-octadecenoyl-CoA + 0.0005 (13Z,16Z)-docosadienoyl-CoA + 0.0005 (15Z)-tetracosenoyl-CoA + 0.0055 (4Z,7Z,10Z,13Z,16Z)-docosapentaenoyl-CoA + 0.0931 (4Z,7Z,10Z,13Z,16Z,19Z)-docosahexaenoyl-CoA + 0.0005 (5Z,8Z,11Z)-eicosatrienoyl-CoA + 0.0286 (5Z,8Z,11Z,14Z,17Z)-eicosapentaenoyl-CoA + 0.0005 (6Z,9Z)-octadecadienoyl-CoA + 0.0025 (6Z,9Z,12Z,15Z)-octadecatetraenoyl-CoA + 0.0005 (6Z,9Z,12Z,15Z,18Z)-tetracosapentaenoyl-CoA + 0.0005 (6Z,9Z,12Z,15Z,18Z,21Z)-tetracosahexaenoyl-CoA + 0.0005 (7Z)-octadecenoyl-CoA + 0.0005 (7Z)-tetradecenoyl-CoA + 0.0043 (7Z,10Z,13Z,16Z)-docosatetraenoyl-CoA + 0.0329 (7Z,10Z,13Z,16Z,19Z)-docosapentaenoyl-CoA + 0.0005 (8Z,11Z)-eicosadienoyl-CoA + 0.0174 (8Z,11Z,14Z,17Z)-eicosatetraenoyl-CoA + 0.0005 (9E)-octadecenoyl-CoA + 0.0005 (9E)-tetradecenoyl-CoA + 0.0005 (9Z,12Z,15Z,18Z)-tetracosatetraenoyl-CoA + 0.0005 (9Z,12Z,15Z,18Z,21Z)-tetracosapentaenoyl-CoA + 0.0005 10,13,16,19-docosatetraenoyl-CoA + 0.0005 10,13,16-docosatrienoyl-CoA + 0.0005 12,15,18,21-tetracosatetraenoyl-CoA + 0.0005 13,16,19-docosatrienoyl-CoA + 0.0005 5-tetradecenoyl-CoA + 0.0058 7-hexadecenoyl-CoA + 0.0005 9-eicosenoyl-CoA + 0.0005 9-heptadecenoyl-CoA + 0.2005 arachidonyl-CoA + 0.0131 cis-vaccenoyl-CoA + 0.0089 dihomo-gamma-linolenoyl-CoA + 0.0005 docosanoyl-CoA + 0.0005 eicosanoyl-CoA + 0.0011 gamma-linolenoyl-CoA + 0.0005 heneicosanoyl-CoA + 0.0005 heptadecanoyl-CoA + 0.0005 hexacosanoyl-CoA + 0.0005 hexacosenoyl-CoA + 0.0005 lauroyl-CoA + 0.0035 linolenoyl-CoA + 0.0177 linoleoyl-CoA + 0.0055 myristoyl-CoA + 0.0005 nonadecanoyl-CoA + 0.0323 oleoyl-CoA + 0.0005 palmitoleoyl-CoA + 0.0337 palmitoyl-CoA + 0.0005 pentadecanoyl-CoA + 0.4731 stearoyl-CoA + 0.0005 tetracosanoyl-CoA + 0.0005 tricosanoyl-CoA + 0.0005 tridecanoyl-CoA → acyl-CoA-LD-PS pool (liver tissue) | cytosol | - | - | 16137927
MAR00551 | 0.0005 (10Z)-heptadecenoyl-CoA + 0.0005 (11Z)-docosenoyl-CoA + 0.0005 (11Z)-eicosenoyl-CoA + 0.0005 (11Z,14Z)-eicosadienoyl-CoA + 0.0005 (11Z,14Z,17Z)-eicosatrienoyl-CoA + 0.0005 (13Z)-docosenoyl-CoA + 0.0005 (13Z)-eicosenoyl-CoA + 0.0005 (13Z)-octadecenoyl-CoA + 0.0005 (13Z,16Z)-docosadienoyl-CoA + 0.0005 (15Z)-tetracosenoyl-CoA + 0.0124 (4Z,7Z,10Z,13Z,16Z)-docosapentaenoyl-CoA + 0.0269 (4Z,7Z,10Z,13Z,16Z,19Z)-docosahexaenoyl-CoA + 0.0005 (5Z,8Z,11Z)-eicosatrienoyl-CoA + 0.0043 (5Z,8Z,11Z,14Z,17Z)-eicosapentaenoyl-CoA + 0.0005 (6Z,9Z)-octadecadienoyl-CoA + 0.0027 (6Z,9Z,12Z,15Z)-octadecatetraenoyl-CoA + 0.0005 (6Z,9Z,12Z,15Z,18Z)-tetracosapentaenoyl-CoA + 0.0005 (6Z,9Z,12Z,15Z,18Z,21Z)-tetracosahexaenoyl-CoA + 0.0005 (7Z)-octadecenoyl-CoA + 0.0005 (7Z)-tetradecenoyl-CoA + 0.0031 (7Z,10Z,13Z,16Z)-docosatetraenoyl-CoA + 0.0101 (7Z,10Z,13Z,16Z,19Z)-docosapentaenoyl-CoA + 0.0005 (8Z,11Z)-eicosadienoyl-CoA + 0.0179 (8Z,11Z,14Z,17Z)-eicosatetraenoyl-CoA + 0.0005 (9E)-octadecenoyl-CoA + 0.0005 (9E)-tetradecenoyl-CoA + 0.0005 (9Z,12Z,15Z,18Z)-tetracosatetraenoyl-CoA + 0.0005 (9Z,12Z,15Z,18Z,21Z)-tetracosapentaenoyl-CoA + 0.0005 10,13,16,19-docosatetraenoyl-CoA + 0.0005 10,13,16-docosatrienoyl-CoA + 0.0005 12,15,18,21-tetracosatetraenoyl-CoA + 0.0005 13,16,19-docosatrienoyl-CoA + 0.0005 5-tetradecenoyl-CoA + 0.0053 7-hexadecenoyl-CoA + 0.0005 9-eicosenoyl-CoA + 0.0005 9-heptadecenoyl-CoA + 0.2118 arachidonyl-CoA + 0.0266 cis-vaccenoyl-CoA + 0.0228 dihomo-gamma-linolenoyl-CoA + 0.0005 docosanoyl-CoA + 0.0005 eicosanoyl-CoA + 0.0012 gamma-linolenoyl-CoA + 0.0005 heneicosanoyl-CoA + 0.0005 heptadecanoyl-CoA + 0.0005 hexacosanoyl-CoA + 0.0005 hexacosenoyl-CoA + 0.0005 lauroyl-CoA + 0.0019 linolenoyl-CoA + 0.0678 linoleoyl-CoA + 0.0056 myristoyl-CoA + 0.0005 nonadecanoyl-CoA + 0.136 oleoyl-CoA + 0.0005 palmitoleoyl-CoA + 0.0678 palmitoyl-CoA + 0.0005 pentadecanoyl-CoA + 0.3553 stearoyl-CoA + 0.0005 tetracosanoyl-CoA + 0.0005 tricosanoyl-CoA + 0.0005 tridecanoyl-CoA → acyl-CoA-LD-PI pool (liver tissue) | cytosol | - | - | 16137928
MAR00552 | 0.002 (10Z)-heptadecenoyl-CoA + 0.002 (11Z)-docosenoyl-CoA + 0.002 (11Z)-eicosenoyl-CoA + 0.002 (11Z,14Z)-eicosadienoyl-CoA + 0.002 (11Z,14Z,17Z)-eicosatrienoyl-CoA + 0.002 (13Z)-docosenoyl-CoA + 0.002 (13Z)-eicosenoyl-CoA + 0.002 (13Z)-octadecenoyl-CoA + 0.002 (13Z,16Z)-docosadienoyl-CoA + 0.002 (15Z)-tetracosenoyl-CoA + 0.002 (4Z,7Z,10Z,13Z,16Z)-docosapentaenoyl-CoA + 0.003 (4Z,7Z,10Z,13Z,16Z,19Z)-docosahexaenoyl-CoA + 0.002 (5Z,8Z,11Z)-eicosatrienoyl-CoA + 0.0068 (5Z,8Z,11Z,14Z,17Z)-eicosapentaenoyl-CoA + 0.002 (6Z,9Z)-octadecadienoyl-CoA + 0.002 (6Z,9Z,12Z,15Z)-octadecatetraenoyl-CoA + 0.002 (6Z,9Z,12Z,15Z,18Z)-tetracosapentaenoyl-CoA + 0.002 (6Z,9Z,12Z,15Z,18Z,21Z)-tetracosahexaenoyl-CoA + 0.002 (7Z)-octadecenoyl-CoA + 0.002 (7Z)-tetradecenoyl-CoA + 0.002 (7Z,10Z,13Z,16Z)-docosatetraenoyl-CoA + 0.002 (7Z,10Z,13Z,16Z,19Z)-docosapentaenoyl-CoA + 0.002 (8Z,11Z)-eicosadienoyl-CoA + 0.002 (8Z,11Z,14Z,17Z)-eicosatetraenoyl-CoA + 0.002 (9E)-octadecenoyl-CoA + 0.002 (9E)-tetradecenoyl-CoA + 0.002 (9Z,12Z,15Z,18Z)-tetracosatetraenoyl-CoA + 0.002 (9Z,12Z,15Z,18Z,21Z)-tetracosapentaenoyl-CoA + 0.002 10,13,16,19-docosatetraenoyl-CoA + 0.002 10,13,16-docosatrienoyl-CoA + 0.002 12,15,18,21-tetracosatetraenoyl-CoA + 0.002 13,16,19-docosatrienoyl-CoA + 0.002 5-tetradecenoyl-CoA + 0.0358 7-hexadecenoyl-CoA + 0.002 9-eicosenoyl-CoA + 0.002 9-heptadecenoyl-CoA + 0.0136 arachidonyl-CoA + 0.0453 cis-vaccenoyl-CoA + 0.002 dihomo-gamma-linolenoyl-CoA + 0.002 docosanoyl-CoA + 0.002 eicosanoyl-CoA + 0.002 gamma-linolenoyl-CoA + 0.002 heneicosanoyl-CoA + 0.002 heptadecanoyl-CoA + 0.002 hexacosanoyl-CoA + 0.002 hexacosenoyl-CoA + 0.002 lauroyl-CoA + 0.0075 linolenoyl-CoA + 0.025 linoleoyl-CoA + 0.011 myristoyl-CoA + 0.002 nonadecanoyl-CoA + 0.061 oleoyl-CoA + 0.002 palmitoleoyl-CoA + 0.557 palmitoyl-CoA + 0.002 pentadecanoyl-CoA + 0.138 stearoyl-CoA + 0.002 tetracosanoyl-CoA + 0.002 tricosanoyl-CoA + 0.002 tridecanoyl-CoA → acyl-CoA-LD-SM pool (liver tissue) | cytosol | - | - | 16137929
MAR00553 | 0.0001 (10Z)-heptadecenoyl-CoA + 0.0001 (11Z)-docosenoyl-CoA + 0.0001 (11Z)-eicosenoyl-CoA + 0.0001 (11Z,14Z)-eicosadienoyl-CoA + 0.0001 (11Z,14Z,17Z)-eicosatrienoyl-CoA + 0.0001 (13Z)-docosenoyl-CoA + 0.0001 (13Z)-eicosenoyl-CoA + 0.0001 (13Z)-octadecenoyl-CoA + 0.0001 (13Z,16Z)-docosadienoyl-CoA + 0.0001 (15Z)-tetracosenoyl-CoA + 0.0016 (4Z,7Z,10Z,13Z,16Z)-docosapentaenoyl-CoA + 0.0081 (4Z,7Z,10Z,13Z,16Z,19Z)-docosahexaenoyl-CoA + 0.0001 (5Z,8Z,11Z)-eicosatrienoyl-CoA + 0.0003 (5Z,8Z,11Z,14Z,17Z)-eicosapentaenoyl-CoA + 0.0001 (6Z,9Z)-octadecadienoyl-CoA + 0.0025 (6Z,9Z,12Z,15Z)-octadecatetraenoyl-CoA + 0.0001 (6Z,9Z,12Z,15Z,18Z)-tetracosapentaenoyl-CoA + 0.0001 (6Z,9Z,12Z,15Z,18Z,21Z)-tetracosahexaenoyl-CoA + 0.0001 (7Z)-octadecenoyl-CoA + 0.0001 (7Z)-tetradecenoyl-CoA + 0.0032 (7Z,10Z,13Z,16Z)-docosatetraenoyl-CoA + 0.0018 (7Z,10Z,13Z,16Z,19Z)-docosapentaenoyl-CoA + 0.0001 (8Z,11Z)-eicosadienoyl-CoA + 0.0001 (8Z,11Z,14Z,17Z)-eicosatetraenoyl-CoA + 0.0001 (9E)-octadecenoyl-CoA + 0.0001 (9E)-tetradecenoyl-CoA + 0.0001 (9Z,12Z,15Z,18Z)-tetracosatetraenoyl-CoA + 0.0001 (9Z,12Z,15Z,18Z,21Z)-tetracosapentaenoyl-CoA + 0.0001 10,13,16,19-docosatetraenoyl-CoA + 0.0001 10,13,16-docosatrienoyl-CoA + 0.0001 12,15,18,21-tetracosatetraenoyl-CoA + 0.0001 13,16,19-docosatrienoyl-CoA + 0.0001 5-tetradecenoyl-CoA + 0.0229 7-hexadecenoyl-CoA + 0.0001 9-eicosenoyl-CoA + 0.0001 9-heptadecenoyl-CoA + 0.0521 arachidonyl-CoA + 0.0217 cis-vaccenoyl-CoA + 0.0023 dihomo-gamma-linolenoyl-CoA + 0.0001 docosanoyl-CoA + 0.0001 eicosanoyl-CoA + 0.003 gamma-linolenoyl-CoA + 0.0001 heneicosanoyl-CoA + 0.0001 heptadecanoyl-CoA + 0.0001 hexacosanoyl-CoA + 0.0001 hexacosenoyl-CoA + 0.0001 lauroyl-CoA + 0.0119 linolenoyl-CoA + 0.281 linoleoyl-CoA + 0.0024 myristoyl-CoA + 0.0001 nonadecanoyl-CoA + 0.4226 oleoyl-CoA + 0.0001 palmitoleoyl-CoA + 0.12 palmitoyl-CoA + 0.0001 pentadecanoyl-CoA + 0.0384 stearoyl-CoA + 0.0001 tetracosanoyl-CoA + 0.0001 tricosanoyl-CoA + 0.0001 tridecanoyl-CoA → acyl-CoA-bile-PC pool | cytosol | - | - | 3111757
MAR10038: cholesterol-ester pool formation and breakdown | cholesterol-ester pool ⇌ 0.0004 cholesterol-ester-10,13,16,19-docosa + 0.0004 cholesterol-ester-10,13,16-docosa + 0.0004 cholesterol-ester-10-hepta + 0.0004 cholesterol-ester-11,14,17-eico + 0.0004 cholesterol-ester-11,14-eicosa + 0.0004 cholesterol-ester-11-docose + 0.0004 cholesterol-ester-11-eico + 0.0004 cholesterol-ester-12,15,18,21-tetracosa + 0.0004 cholesterol-ester-13,16,19-doco + 0.0004 cholesterol-ester-13,16-docosa + 0.0004 cholesterol-ester-13-docose + 0.0004 cholesterol-ester-13-eicose + 0.0004 cholesterol-ester-13-octade + 0.0004 cholesterol-ester-15-tetra + 0.0278 cholesterol-ester-4,7,10,13,16,19-doco + 0.0038 cholesterol-ester-4,7,10,13,16-docosa + 0.0116 cholesterol-ester-5,8,11,14,17-eico + 0.0004 cholesterol-ester-5,8,11-eico + 0.0004 cholesterol-ester-5-tetra + 0.0004 cholesterol-ester-6,9,12,15,18,21-tetra + 0.0004 cholesterol-ester-6,9,12,15,18-tetraco + 0.0025 cholesterol-ester-6,9,12,15-octa + 0.0004 cholesterol-ester-6,9-octa + 0.0059 cholesterol-ester-7,10,13,16,19-docosa + 0.0014 cholesterol-ester-7,10,13,16-docosa + 0.0004 cholesterol-ester-7-hexa + 0.0004 cholesterol-ester-7-octade + 0.0004 cholesterol-ester-7-tetrade + 0.0115 cholesterol-ester-8,11,14,17-eico + 0.0004 cholesterol-ester-8,11-eico + 0.0004 cholesterol-ester-9,12,15,18,21-tetra + 0.0004 cholesterol-ester-9,12,15,18-tetraco + 0.0004 cholesterol-ester-9-eicose + 0.0004 cholesterol-ester-9-heptade + 0.0004 cholesterol-ester-9-octa + 0.0004 cholesterol-ester-9-tetrade + 0.1083 cholesterol-ester-arach + 0.025 cholesterol-ester-cis-vac + 0.0215 cholesterol-ester-dihomo-gamma + 0.0004 cholesterol-ester-docosa + 0.0004 cholesterol-ester-eico + 0.0029 cholesterol-ester-gamma-lin + 0.0004 cholesterol-ester-heneico + 0.0004 cholesterol-ester-hepta + 0.0004 cholesterol-ester-hexacosa + 0.0004 cholesterol-ester-hexecose + 0.0004 cholesterol-ester-laur + 0.1915 cholesterol-ester-lin + 0.0084 cholesterol-ester-linolen + 0.0133 cholesterol-ester-myrist + 0.0004 cholesterol-ester-nanode + 0.1545 cholesterol-ester-ol + 0.222 cholesterol-ester-palm + 0.0219 cholesterol-ester-palmn + 0.0004 cholesterol-ester-penta + 0.1498 cholesterol-ester-stea + 0.0004 cholesterol-ester-tetraco + 0.0004 cholesterol-ester-trico + 0.0004 cholesterol-ester-tridec | endoplasmic reticulum | - | - | -